BbovisT2Bo (maureencarey/paradigm): Exchange and demand reactions
Organism: an organism or community that the file does not name
141 reactions.

Boundary reactions, extracellular, both ways: Coprogen; Cu+; Copper; L-Cysteine; Dodecanoate (n-C12:0); Iron (Fe3+); Ferrichrome; Hydrogen peroxide; Myo-Inositol; Isethionic acid; Potassium; Sodium; Taurine C2H7NO3S; Tetradecanoate (n-C14:0); Zinc; Acetate; H+; Aerobactin; Citrate; Cold adapted KDO(2)-lipid (A); Fe(III)hydroxamate; Enterochelin; Reduced glutathione; Magnesium; Manganese; Octadecenoate (n-C18:1); Ornithine; Phosphate; KDO(2)-lipid IV(A); 2-Oxoglutarate; H2O; Hexadecanoate (n-C16:0); Hexadecenoate (n-C16:1); Octadecanoate (n-C18:0); Oxaloacetate; O2; D-Ribose; D-Glucose; Bicarbonate; D-Xylose; Calcium; L-Arginine; D-Galactose; L-Malate; Fe2+; Taurocholic acid; Formate; Nickel; Cellulose (n=6 repeating units); Mannotetraose; Cellulose (n=4 repeating units); Phosphatidylethanolamine (18:0/18:2(9Z,12Z)); Phosphatidylethanolamine (18:1(11Z)/18:2(9Z,12Z)); Phosphatidylethanolamine (18:1(11Z)/18:3(5Z,9Z,12Z)); Phosphatidylethanolamine (18:1(9Z)/18:1(9Z)); Phosphatidylethanolamine (18:1(9Z)/18:4(5Z,9Z,12Z,15Z)); Phosphatidylglycerophosphate (1-(11Z)-octadecenoyl,2-hexadecanoyl, 18:1(11Z)/16:0); Decanoate (n-C10:0); Butanesulfonate; Generic ferrioxamine-Fe-III; Hexanoate (n-C6:0); Core oligosaccharide lipid A; KDO(2)-lipid (A); Octanoate (n-C8:0); Salmochelin-S4; Cellobiose; Nitrite; 1-Phosphatidyl-D-myo-inositol (1-(9Z)-octadecenoyl,2-hexadecanoyl, 18:1(9Z)/16:0); Phosphatidylethanolamine (18:0/18:1(9Z)); Phosphatidylethanolamine (18:1(9Z)/18:2(9Z,12Z)); Phosphatidylglycerol (1-(11Z)-octadecenoyl,2-hexadecanoyl, 18:1(11Z)/16:0); Phosphatidylglycerol (1-(9Z)-octadecenoyl,2-hexadecanoyl, 18:1(9Z)/16:0); Phosphatidylglycerophosphate (1-(9Z)-octadecenoyl,2-hexadecanoyl, 18:1(9Z)/16:0); Ferrichrome C24H38FeN9O11; Oxidized glutathione; Tetradecenoate (n-C14:1); D-Allose; Mannobiose (beta-1,4); Phosphatidylethanolamine (18:0/18:3(5Z,9Z,12Z)); Phosphatidylethanolamine (18:0/18:4(5Z,9Z,12Z,15Z)); Phosphatidylethanolamine (18:1(11Z)/18:1(9Z)); Phosphatidylethanolamine (18:1(11Z)/18:4(5Z,9Z,12Z,15Z)); Phosphatidylethanolamine (18:2(9Z,12Z)/18:3(5Z,9Z,12Z)); Chitobiose; Mannotriose (beta-1,4); 1-Phosphatidyl-D-myo-inositol (1-(11Z)-octadecenoyl,2-hexadecanoyl, 18:1(11Z)/16:0); Phosphatidylethanolamine (18:1(9Z)/18:3(5Z,9Z,12Z)); protein; Phenylalanyl-Threonyl-Lysine; Tryptophanyl-Threonyl-Isoleucine; Lysyl-Tyrosyl-Isoleucine; Beta-1,3/1,4-glucan (Barley, n=1500, Glc beta1->3,4 Glc); Lysyl-Lysyl-Lysine; Histidyl-Lysyl-Threonine; Isoleucyl-Asparaginyl-Histidine; Threonyl-Asparaginyl-Tyrosine; Aspartyl-Valyl-Asparagine; Valyl-Leucyl-Phenylalanine; Leucyl-Asparaginyl-Aspartate; Methionyl-Methionyl-Isoleucine.

Boundary reactions, periplasm, both ways: Phosphatidylglycerol (dihexadec-9-enoyl, n-C16:1); Phosphatidylglycerophosphate (dihexadecanoyl, n-C16:0); Phosphatidylglycerophosphate (dioctadec-11-enoyl, n-C18:1); Ferrocytochrome c6; Ferricytochrome c6; 1,2-ditetradec-7-enoyl-sn-glycerol 3-phosphate; 1,2-ditetradecanoyl-sn-glycerol 3-phosphate; 1,2-dihexadecanoyl-sn-glycerol 3-phosphate; Phosphatidylethanolamine (ditetradecanoyl, n-C14:0); Phosphatidylethanolamine (dihexadecanoyl, n-C16:0); Phosphatidylglycerol (dihexadecanoyl, n-C16:0); Phosphatidylethanolamine (dihexadec-9enoyl, n-C16:1); Phosphatidylglycerophosphate (didodecanoyl, n-C12:0); Phosphatidylglycerol (didodecanoyl, n-C12:0); Phosphatidylglycerophosphate (ditetradec-7-enoyl, n-C14:1); Phosphatidylglycerol (ditetradecanoyl, n-C14:0); Phosphatidylglycerol (dioctadec-11-enoyl, n-C18:1); Phosphatidylglycerophosphate (dihexadec-9-enoyl, n-C16:1); Phosphatidylglycerophosphate (dioctadecanoyl, n-C18:0); 1,2-didodecanoyl-sn-glycerol 3-phosphate; 1,2-dioctadecanoyl-sn-glycerol 3-phosphate; 1,2-dioctadec-11-enoyl-sn-glycerol 3-phosphate; Phosphatidylserine (dioctadec-11-enoyl, n-C18:1); Phosphatidylethanolamine (didodecanoyl, n-C12:0); Phosphatidylethanolamine (dioctadecanoyl, n-C18:0); Phosphatidylethanolamine (dioctadec-11-enoyl, n-C18:1); Phosphatidylglycerol (ditetradec-7-enoyl, n-C14:1); Phosphatidylglycerol (dioctadecanoyl, n-C18:0); Phosphatidylglycerophosphate (ditetradecanoyl, n-C14:0); Phosphatidylserine (didodecanoyl, n-C12:0); Phosphatidylserine (dihexadecanoyl, n-C16:0); Phosphatidylserine (ditetradec-7-enoyl, n-C14:1); Phosphatidylserine (dihexadec-9-enoyl, n-C16:1); Plastocyanin(Cu+); Plastocyanin(Cu2+); Heptosyl-glucosyl-heptosyl-heptosyl-kdo2-lipidA; Heptosyl-glucosyl-heptosyl-heptosyl-kdo2-lipidA (glucosediamine); Phosphatidylserine (ditetradecanoyl, n-C14:0); 1,2-dihexadec-9-enoyl-sn-glycerol 3-phosphate; Phosphatidylserine (dioctadecanoyl, n-C18:0); Phosphatidylethanolamine (ditetradec-7-enoyl, n-C14:1).